Biosynthesis of cofactors - Lactococcus lactis subsp. cremoris MG1363
KEGG pathway llm01240
Organism: Lactococcus lactis subsp. cremoris MG1363 (Prokaryotes > Bacteria > Bacilli > Lactococcus)
Projected from a reference pathway through KEGG orthologs, so not all of it need apply to this organism.
Class: Pathway map

Riboflavin biosynthesis, plants and bacteria, GTP => riboflavin/FMN/FAD (module M00125, complete in this genome):
1) GTP => 2,5-Diamino-6-(5-phospho-D-ribosylamino)pyrimidin-4(3H)-one. GTP + 4 H2O <=> Formate + 2,5-Diamino-6-(5-phospho-D-ribosylamino)pyrimidin-4(3H)-one + 2 Orthophosphate (R00425, EC 3.5.4.25). Catalysed by 3,4-dihydroxy 2-butanone 4-phosphate synthase / GTP cyclohydrolase II: ribA (llmg_1530).
2) 2,5-Diamino-6-(5-phospho-D-ribosylamino)pyrimidin-4(3H)-one => 5-Amino-6-(5'-phosphoribosylamino)uracil. 2,5-Diamino-6-(5-phospho-D-ribosylamino)pyrimidin-4(3H)-one + H2O <=> 5-Amino-6-(5'-phosphoribosylamino)uracil + Ammonia (R03459, EC 3.5.4.26). Catalysed by diaminohydroxyphosphoribosylaminopyrimidine deaminase / 5-amino-6-(5-phosphoribosylamino)uracil reductase: ribD (llmg_1532).
3) 5-Amino-6-(5'-phosphoribosylamino)uracil => 5-Amino-6-(5'-phospho-D-ribitylamino)uracil. 5-Amino-6-(5'-phospho-D-ribitylamino)uracil + NADP+ <=> 5-Amino-6-(5'-phosphoribosylamino)uracil + NADPH + H+ (R03458, EC 1.1.1.193). Catalysed by diaminohydroxyphosphoribosylaminopyrimidine deaminase / 5-amino-6-(5-phosphoribosylamino)uracil reductase: ribD.
4) 5-Amino-6-(5'-phospho-D-ribitylamino)uracil => 5-Amino-6-(1-D-ribitylamino)uracil. 5-Amino-6-(5'-phospho-D-ribitylamino)uracil + H2O <=> 5-Amino-6-(1-D-ribitylamino)uracil + Orthophosphate (R07280, EC 3.1.3.104). Catalysed by 5-amino-6-(5-phospho-D-ribitylamino)uracil phosphatase: llmg_1914.
5) New starting compound: D-Ribulose 5-phosphate => L-3,4-Dihydroxybutan-2-one 4-phosphate. D-Ribulose 5-phosphate <=> L-3,4-Dihydroxybutan-2-one 4-phosphate + Formate (R07281, EC 4.1.99.12). Catalysed by 3,4-dihydroxy 2-butanone 4-phosphate synthase / GTP cyclohydrolase II: ribA.
6) 5-Amino-6-(1-D-ribitylamino)uracil + L-3,4-Dihydroxybutan-2-one 4-phosphate => 6,7-Dimethyl-8-(D-ribityl)lumazine. 5-Amino-6-(1-D-ribitylamino)uracil + L-3,4-Dihydroxybutan-2-one 4-phosphate <=> 6,7-Dimethyl-8-(D-ribityl)lumazine + 2 H2O + Orthophosphate (R04457, EC 2.5.1.78). Catalysed by 6,7-dimethyl-8-ribityllumazine synthase: llmg_1529.
7) 6,7-Dimethyl-8-(D-ribityl)lumazine => Riboflavin. 2 6,7-Dimethyl-8-(D-ribityl)lumazine <=> Riboflavin + 5-Amino-6-(1-D-ribitylamino)uracil (R00066, EC 2.5.1.9). Catalysed by riboflavin synthase: ribB (llmg_1531).
8) Riboflavin => FMN. ATP + Riboflavin <=> ADP + FMN (R00549, EC 2.7.1.26). Catalysed by riboflavin kinase / FMN adenylyltransferase: ribC (llmg_1430).
9) FMN => FAD. ATP + FMN <=> Diphosphate + FAD (R00161, EC 2.7.7.2). Catalysed by riboflavin kinase / FMN adenylyltransferase: ribC.

Menaquinone biosynthesis, chorismate (+ polyprenyl-PP) => menaquinol (module M00116, complete in this genome):
1) Chorismate <=> Isochorismate (R01717, EC 5.4.4.2). Catalysed by menaquinone-specific isochorismate synthase: menF (llmg_1828).
2) Isochorismate => 2-Succinyl-5-enolpyruvyl-6-hydroxy-3-cyclohexene-1-carboxylate. Isochorismate + 2-Oxoglutarate <=> 2-Succinyl-5-enolpyruvyl-6-hydroxy-3-cyclohexene-1-carboxylate + CO2 (R08165, EC 2.2.1.9). Catalysed by 2-succinyl-5-enolpyruvyl-6-hydroxy-3-cyclohexene-1-carboxylate synthase: menD (llmg_1829).
3) 2-Succinyl-5-enolpyruvyl-6-hydroxy-3-cyclohexene-1-carboxylate => (1R,6R)-6-Hydroxy-2-succinylcyclohexa-2,4-diene-1-carboxylate. 2-Succinyl-5-enolpyruvyl-6-hydroxy-3-cyclohexene-1-carboxylate <=> (1R,6R)-6-Hydroxy-2-succinylcyclohexa-2,4-diene-1-carboxylate + Pyruvate (R08166, EC 4.2.99.20). Catalysed by 2-succinyl-6-hydroxy-2,4-cyclohexadiene-1-carboxylate synthase: menX (llmg_1830).
4) (1R,6R)-6-Hydroxy-2-succinylcyclohexa-2,4-diene-1-carboxylate => 2-Succinylbenzoate. 2-Succinylbenzoate + H2O <=> (1R,6R)-6-Hydroxy-2-succinylcyclohexa-2,4-diene-1-carboxylate (R04031, EC 4.2.1.113). Catalysed by o-succinylbenzoate synthase: menC (llmg_1833).
5) 2-Succinylbenzoate => 2-Succinylbenzoyl-CoA. ATP + 2-Succinylbenzoate + CoA <=> AMP + Diphosphate + 2-Succinylbenzoyl-CoA (R04030, EC 6.2.1.26). Catalysed by o-succinylbenzoate---CoA ligase: menE (llmg_1832).
6) 2-Succinylbenzoyl-CoA => 1,4-Dihydroxy-2-naphthoyl-CoA. 2-Succinylbenzoyl-CoA <=> 1,4-Dihydroxy-2-naphthoyl-CoA + H2O (R07263, EC 4.1.3.36). Catalysed by naphthoate synthase: menB (llmg_1831).
7) 1,4-Dihydroxy-2-naphthoyl-CoA => 1,4-Dihydroxy-2-naphthoate. 1,4-Dihydroxy-2-naphthoyl-CoA + H2O <=> 1,4-Dihydroxy-2-naphthoate + CoA (R07262, EC 3.1.2.28). Catalysed by 1,4-dihydroxy-2-naphthoyl-CoA hydrolase: llmg_1834.
8) 1,4-Dihydroxy-2-naphthoate + all-trans-Polyprenyl diphosphate => Demethylmenaquinol. all-trans-Polyprenyl diphosphate + 1,4-Dihydroxy-2-naphthoate <=> Demethylmenaquinol + Diphosphate + CO2 (R10757, EC 2.5.1.74). Catalysed by 1,4-dihydroxy-2-naphthoate polyprenyltransferase: menA (llmg_0197).
9) Demethylmenaquinol => Menaquinol. Demethylmenaquinol + S-Adenosyl-L-methionine <=> Menaquinol + S-Adenosyl-L-homocysteine (R09736, EC 2.1.1.163). Catalysed by demethylmenaquinone methyltransferase / 2-methoxy-6-polyprenyl-1,4-benzoquinol methylase: ubiE (llmg_0753).

Tetrahydrofolate biosynthesis, GTP => THF (module M00126, complete in this genome):
1) GTP => Formamidopyrimidine nucleoside triphosphate. GTP + H2O <=> Formamidopyrimidine nucleoside triphosphate (R00428, EC 3.5.4.16). Catalysed by GTP cyclohydrolase IA: folE (llmg_1337).
2) Formamidopyrimidine nucleoside triphosphate => 2,5-Diaminopyrimidine nucleoside triphosphate. Formamidopyrimidine nucleoside triphosphate + H2O <=> 2,5-Diaminopyrimidine nucleoside triphosphate + Formate (R05046, EC 3.5.4.16). Catalysed by GTP cyclohydrolase IA: folE.
3) 2,5-Diaminopyrimidine nucleoside triphosphate <=> 2,5-Diamino-6-(5'-triphosphoryl-3',4'-trihydroxy-2'-oxopentyl)-amino-4-oxopyrimidine (R05048, EC 3.5.4.16). Catalysed by GTP cyclohydrolase IA: folE.
4) 2,5-Diamino-6-(5'-triphosphoryl-3',4'-trihydroxy-2'-oxopentyl)-amino-4-oxopyrimidine => 7,8-Dihydroneopterin 3'-triphosphate. 7,8-Dihydroneopterin 3'-triphosphate + H2O <=> 2,5-Diamino-6-(5'-triphosphoryl-3',4'-trihydroxy-2'-oxopentyl)-amino-4-oxopyrimidine (R04639, EC 3.5.4.16). Catalysed by GTP cyclohydrolase IA: folE.
5) 7,8-Dihydroneopterin 3'-triphosphate => Dihydroneopterin phosphate. 7,8-Dihydroneopterin 3'-triphosphate + H2O <=> Dihydroneopterin phosphate + Diphosphate (R04638, EC 3.6.1.67). Catalysed by dihydroneopterin triphosphate pyrophosphohydrolase: llmg_1335.
6) Dihydroneopterin phosphate => 7,8-Dihydroneopterin. Reaction R04621. No gene is listed for this step.
7) 7,8-Dihydroneopterin => 6-(Hydroxymethyl)-7,8-dihydropterin. 7,8-Dihydroneopterin <=> Glycolaldehyde + 6-(Hydroxymethyl)-7,8-dihydropterin (R03504, EC 4.1.2.25). Catalysed by 7,8-dihydroneopterin aldolase/epimerase/oxygenase: folB (llmg_1338).
8) 6-(Hydroxymethyl)-7,8-dihydropterin => 6-Hydroxymethyl-7,8-dihydropterin diphosphate. ATP + 6-(Hydroxymethyl)-7,8-dihydropterin <=> AMP + 6-Hydroxymethyl-7,8-dihydropterin diphosphate (R03503, EC 2.7.6.3). Catalysed by 2-amino-4-hydroxy-6-hydroxymethyldihydropteridine diphosphokinase: folE.
9) From the product of step 7: 6-(Hydroxymethyl)-7,8-dihydropterin => Dihydropteroate. 6-(Hydroxymethyl)-7,8-dihydropterin + 4-Aminobenzoate <=> Dihydropteroate + H2O (R03066, EC 2.5.1.15). Catalysed by dihydropteroate synthase: folP (llmg_1336).
10) From the product of step 8: 6-Hydroxymethyl-7,8-dihydropterin diphosphate => Dihydropteroate. 6-Hydroxymethyl-7,8-dihydropterin diphosphate + 4-Aminobenzoate <=> Diphosphate + Dihydropteroate (R03067, EC 2.5.1.15). Catalysed by dihydropteroate synthase: folP.
11) Dihydropteroate => Dihydrofolate. ATP + Dihydropteroate + L-Glutamate <=> ADP + Orthophosphate + Dihydrofolate (R02237, EC 6.3.2.12, 6.3.2.17). Catalysed by dihydrofolate synthase / folylpolyglutamate synthase: folC (llmg_1334).
12) Dihydrofolate <=> Tetrahydrofolate. Tetrahydrofolate + NAD+ <=> Dihydrofolate + NADH + H+ (R00936, EC 1.5.1.3). Catalysed by dihydrofolate reductase: dfrA (llmg_1342). Alternatively: Tetrahydrofolate + NADP+ <=> Dihydrofolate + NADPH + H+ (R00939, EC 1.5.1.3). Catalysed by dihydrofolate reductase: dfrA.

Coenzyme A biosynthesis, pantothenate => CoA (module M00120, complete in this genome):
1) Pantothenate => D-4'-Phosphopantothenate. ATP + Pantothenate <=> ADP + D-4'-Phosphopantothenate (R03018, EC 2.7.1.33). Catalysed by type I pantothenate kinase: coaA (llmg_1058).
2) D-4'-Phosphopantothenate => (R)-4'-Phosphopantothenoyl-L-cysteine. CTP + D-4'-Phosphopantothenate + L-Cysteine <=> CMP + Diphosphate + (R)-4'-Phosphopantothenoyl-L-cysteine (R04231, EC 6.3.2.5). Catalysed by phosphopantothenate---cysteine ligase (CTP): dfpB (llmg_0544).
3) (R)-4'-Phosphopantothenoyl-L-cysteine => Pantetheine 4'-phosphate. (R)-4'-Phosphopantothenoyl-L-cysteine <=> Pantetheine 4'-phosphate + CO2 (R03269, EC 4.1.1.36). Catalysed by phosphopantothenoylcysteine decarboxylase: dfpA (llmg_0543).
4) Pantetheine 4'-phosphate => Dephospho-CoA. ATP + Pantetheine 4'-phosphate <=> Diphosphate + Dephospho-CoA (R03035, EC 2.7.7.3). Catalysed by pantetheine-phosphate adenylyltransferase: kdtB (llmg_2443).
5) Dephospho-CoA => CoA. ATP + Dephospho-CoA <=> ADP + CoA (R00130, EC 2.7.1.24). Catalysed by dephospho-CoA kinase: coaE (llmg_0630).

C1-unit interconversion, prokaryotes (module M00140, complete in this genome):
1) Tetrahydrofolate => 5,10-Methylenetetrahydrofolate. 5,10-Methylenetetrahydrofolate + Glycine + H2O <=> Tetrahydrofolate + L-Serine (R00945, EC 2.1.2.1). Catalysed by glycine hydroxymethyltransferase: glyA (llmg_0563).
2) 5,10-Methylenetetrahydrofolate <=> 5,10-Methenyltetrahydrofolate. 5,10-Methylenetetrahydrofolate + NADP+ <=> 5,10-Methenyltetrahydrofolate + NADPH (R01220, EC 1.5.1.5). Catalysed by methylenetetrahydrofolate dehydrogenase (NADP+) / methenyltetrahydrofolate cyclohydrolase: folD (llmg_1693).
3) 5,10-Methenyltetrahydrofolate <=> 10-Formyltetrahydrofolate. 5,10-Methenyltetrahydrofolate + H2O <=> 10-Formyltetrahydrofolate + H+ (R01655, EC 3.5.4.9). Catalysed by methylenetetrahydrofolate dehydrogenase (NADP+) / methenyltetrahydrofolate cyclohydrolase: folD.
4) 10-Formyltetrahydrofolate => Tetrahydrofolate. Tetrahydrofolate + Formate + ATP <=> ADP + Orthophosphate + 10-Formyltetrahydrofolate (R00943, EC 6.3.4.3). Catalysed by formate--tetrahydrofolate ligase: fhs (llmg_1595).

Pimeloyl-ACP biosynthesis, BioC-BioH pathway, malonyl-ACP => pimeloyl-ACP (module M00572, partly present):
1) Malonyl-[acyl-carrier protein] => Malonyl-[acp] methyl ester. Reaction R09543. No gene is listed for this step.
2) Malonyl-[acp] methyl ester => 3-Ketoglutaryl-[acp] methyl ester. Malonyl-[acp] methyl ester + Malonyl-[acyl-carrier protein] <=> 3-Ketoglutaryl-[acp] methyl ester + CO2 + Acyl-carrier protein (R10115, EC 2.3.1.179). Catalysed by 3-oxoacyl-[acyl-carrier-protein] synthase II: fabF (llmg_1783).
3) 3-Ketoglutaryl-[acp] methyl ester => 3-Hydroxyglutaryl-[acp] methyl ester. 3-Ketoglutaryl-[acp] methyl ester + NADPH + H+ <=> 3-Hydroxyglutaryl-[acp] methyl ester + NADP+ (R10116, EC 1.1.1.100). Catalysed by 3-oxoacyl-[acyl-carrier protein] reductase: llmg_1762, fabG1 (llmg_1784).
4) 3-Hydroxyglutaryl-[acp] methyl ester => Enoylglutaryl-[acp] methyl ester. 3-Hydroxyglutaryl-[acp] methyl ester <=> Enoylglutaryl-[acp] methyl ester + H2O (R10117, EC 4.2.1.59). Catalysed by 3-hydroxyacyl-[acyl-carrier-protein] dehydratase: llmg_0538, fabZ2 (llmg_1781).
5) Enoylglutaryl-[acp] methyl ester => Glutaryl-[acp] methyl ester. Enoylglutaryl-[acp] methyl ester + NADPH + H+ <=> Glutaryl-[acp] methyl ester + NADP+ (R10118, EC 1.3.1.10). Catalysed by enoyl-[acyl-carrier protein] reductase I: fabI (llmg_0539).
6) Glutaryl-[acp] methyl ester => 3-Ketopimeloyl-[acp] methyl ester. Glutaryl-[acp] methyl ester + Malonyl-[acyl-carrier protein] <=> 3-Ketopimeloyl-[acp] methyl ester + CO2 + Acyl-carrier protein (R10119, EC 2.3.1.179). Catalysed by 3-oxoacyl-[acyl-carrier-protein] synthase II: fabF.
7) 3-Ketopimeloyl-[acp] methyl ester => 3-Hydroxypimeloyl-[acp] methyl ester. 3-Ketopimeloyl-[acp] methyl ester + NADPH + H+ <=> 3-Hydroxypimeloyl-[acp] methyl ester + NADP+ (R10120, EC 1.1.1.100). Catalysed by 3-oxoacyl-[acyl-carrier protein] reductase: llmg_1762, fabG1.
8) 3-Hydroxypimeloyl-[acp] methyl ester => Enoylpimeloyl-[acp] methyl ester. 3-Hydroxypimeloyl-[acp] methyl ester <=> Enoylpimeloyl-[acp] methyl ester + H2O (R10121, EC 4.2.1.59). Catalysed by 3-hydroxyacyl-[acyl-carrier-protein] dehydratase: llmg_0538, fabZ2.
9) Enoylpimeloyl-[acp] methyl ester => Pimeloyl-[acyl-carrier protein] methyl ester. Enoylpimeloyl-[acp] methyl ester + NADPH + H+ <=> Pimeloyl-[acyl-carrier protein] methyl ester + NADP+ (R10122, EC 1.3.1.10). Catalysed by enoyl-[acyl-carrier protein] reductase I: fabI.
10) Pimeloyl-[acyl-carrier protein] methyl ester => Pimeloyl-[acyl-carrier protein]. Reaction R09725. No gene is listed for this step.

De novo pyrimidine biosynthesis, glutamine (+ PRPP) => UMP (module M00051, partly present):
1) L-Glutamine => Carbamoyl phosphate. 2 ATP + L-Glutamine + HCO3- + H2O <=> 2 ADP + Orthophosphate + L-Glutamate + Carbamoyl phosphate (R00575, EC 6.3.5.5). Catalysed by carbamoyl-phosphate synthase large subunit: llmg_1089; carbamoyl-phosphate synthase small subunit: carA (llmg_0894).
2) Carbamoyl phosphate => N-Carbamoyl-L-aspartate. Carbamoyl phosphate + L-Aspartate <=> Orthophosphate + N-Carbamoyl-L-aspartate (R01397, EC 2.1.3.2). Catalysed by aspartate carbamoyltransferase catalytic subunit: pyrB (llmg_0893).
3) N-Carbamoyl-L-aspartate => (S)-Dihydroorotate. (S)-Dihydroorotate + H2O <=> N-Carbamoyl-L-aspartate (R01993, EC 3.5.2.3). Catalysed by dihydroorotase: pyrC (llmg_1508).
4) (S)-Dihydroorotate => Orotate. (S)-Dihydroorotate + Fumarate <=> Orotate + Succinate (R01867, EC 1.3.98.1). Catalysed by dihydroorotate dehydrogenase (fumarate): pyrDA (llmg_0952). Alternatively: (S)-Dihydroorotate + NAD+ <=> Orotate + H+ + NADH (R01869, EC 1.3.1.14). Catalysed by dihydroorotate dehydrogenase electron transfer subunit: pyrK (llmg_1105); dihydroorotate dehydrogenase (NAD+) catalytic subunit: pyrDB (llmg_1106).
5) Orotate + 5-Phospho-alpha-D-ribose 1-diphosphate => Orotidine 5'-phosphate. Orotidine 5'-phosphate + Diphosphate <=> Orotate + 5-Phospho-alpha-D-ribose 1-diphosphate (R01870, EC 2.4.2.10). Catalysed by orotate phosphoribosyltransferase: pyrE (llmg_1509).
6) Orotidine 5'-phosphate => UMP. Orotidine 5'-phosphate <=> UMP + CO2 (R00965, EC 4.1.1.23). Catalysed by orotidine-5'-phosphate decarboxylase: pyrF (llmg_1107).

Adenine ribonucleotide biosynthesis, IMP => ADP,ATP (module M00049, partly present):
1) IMP => N6-(1,2-Dicarboxyethyl)-AMP. GTP + IMP + L-Aspartate <=> GDP + Orthophosphate + N6-(1,2-Dicarboxyethyl)-AMP (R01135, EC 6.3.4.4). Catalysed by adenylosuccinate synthase: purA (llmg_2201).
2) N6-(1,2-Dicarboxyethyl)-AMP => AMP. N6-(1,2-Dicarboxyethyl)-AMP <=> Fumarate + AMP (R01083, EC 4.3.2.2). Catalysed by adenylosuccinate lyase: purB (llmg_0783).
3) AMP => ADP. ATP + AMP <=> 2 ADP (R00127, EC 2.7.4.3). Catalysed by adenylate kinase: adk (llmg_2359).
4) ADP => ATP. Reaction R00331. No gene is listed for this step.

Pyrimidine ribonucleotide biosynthesis, UMP => UDP/UTP,CDP/CTP (module M00052, partly present):
1) UMP <=> UDP. ATP + UMP <=> ADP + UDP (R00158, EC 2.7.4.22). Catalysed by uridylate kinase: pyrH (llmg_2285).
2) UDP <=> UTP. Reaction R00156. No gene is listed for this step.
3) UTP => CTP. ATP + UTP + Ammonia <=> ADP + Orthophosphate + CTP (R00571, EC 6.3.4.2). Catalysed by CTP synthase: pyrG (llmg_0467). Alternatively: ATP + UTP + L-Glutamine + H2O <=> ADP + Orthophosphate + CTP + L-Glutamate (R00573, EC 6.3.4.2). Catalysed by CTP synthase: pyrG.
4) CTP <=> CDP. Reaction R00570. No gene is listed for this step.

Further reactions:
L-Glutamate => L-Glutamyl-tRNA(Glu). tRNA(Glu) + L-Glutamate + ATP <=> L-Glutamyl-tRNA(Glu) + Diphosphate + AMP (R05578, EC 6.1.1.24). Catalysed by nondiscriminating glutamyl-tRNA synthetase: gltX (llmg_2332).
Protoporphyrin => Heme. Protoporphyrin + Fe2+ <=> Heme + 2 H+ (R00310, EC 4.98.1.1). Catalysed by protoporphyrin/coproporphyrin ferrochelatase: hemH (llmg_0934).
Adenylyl-[sulfur-carrier protein] => Thiocarboxy-[sulfur-carrier protein]. [Enzyme]-S-sulfanylcysteine + Adenylyl-[sulfur-carrier protein] + Reduced acceptor <=> AMP + Thiocarboxy-[sulfur-carrier protein] + [Enzyme]-cysteine + Acceptor (R07461, EC 2.8.1.4). Catalysed by tRNA uracil 4-sulfurtransferase: thiI (llmg_0395).
4-Amino-2-methyl-5-(phosphooxymethyl)pyrimidine => 4-Amino-5-hydroxymethyl-2-methylpyrimidine diphosphate. ATP + 4-Amino-2-methyl-5-(phosphooxymethyl)pyrimidine <=> ADP + 4-Amino-5-hydroxymethyl-2-methylpyrimidine diphosphate (R04509, EC 2.7.4.7). Catalysed by hydroxymethylpyrimidine/phosphomethylpyrimidine kinase: thiD1 (llmg_1217).
4-Amino-5-hydroxymethyl-2-methylpyrimidine diphosphate + 2-(2-Carboxy-4-methylthiazol-5-yl)ethyl phosphate => Thiamin monophosphate. 4-Amino-5-hydroxymethyl-2-methylpyrimidine diphosphate + 2-(2-Carboxy-4-methylthiazol-5-yl)ethyl phosphate <=> Thiamin monophosphate + Diphosphate + CO2 (R10712, EC 2.5.1.3). Catalysed by thiamine-phosphate pyrophosphorylase: thiE (llmg_1218).
2-Methoxy-6-all-trans-polyprenyl-1,4-benzoquinol => 5-Methoxy-2-methyl-3-(all-trans-polyprenyl)benzene-1,4-diol. S-Adenosyl-L-methionine + 2-Methoxy-6-all-trans-polyprenyl-1,4-benzoquinol <=> S-Adenosyl-L-homocysteine + 5-Methoxy-2-methyl-3-(all-trans-polyprenyl)benzene-1,4-diol (R09737, EC 2.1.1.201). Catalysed by demethylmenaquinone methyltransferase / 2-methoxy-6-polyprenyl-1,4-benzoquinol methylase: ubiE.
Coproporphyrin III => Fe-coproporphyrin III. Fe-coproporphyrin III + 2 H+ <=> Coproporphyrin III + Fe2+ (R11329, EC 4.99.1.9). Catalysed by protoporphyrin/coproporphyrin ferrochelatase: hemH.
Nicotinate D-ribonucleotide => Deamino-NAD+. ATP + Nicotinate D-ribonucleotide <=> Diphosphate + Deamino-NAD+ (R03005, EC 2.7.7.18). Catalysed by nicotinate-nucleotide adenylyltransferase: nadD1 (llmg_0236), nadD2 (llmg_1473).
Deamino-NAD+ => NAD+. ATP + Deamino-NAD+ + Ammonia <=> AMP + Diphosphate + NAD+ (R00189, EC 6.3.1.5). Catalysed by NAD+ synthase: nadE (llmg_1470).
D-Fructose 6-phosphate => D-Mannose 6-phosphate. D-Mannose 6-phosphate <=> D-Fructose 6-phosphate (R00772, EC 5.3.1.8). Catalysed by mannose-6-phosphate isomerase: pmi (llmg_1789).
D-Glucose 1-phosphate => UDP-glucose. UTP + D-Glucose 1-phosphate <=> Diphosphate + UDP-glucose (R00289, EC 2.7.7.9). Catalysed by UTP--glucose-1-phosphate uridylyltransferase: galU (llmg_1113).
UDP-glucose => UDP-glucuronate. UDP-glucose + H2O + 2 NAD+ <=> UDP-glucuronate + 2 NADH + 2 H+ (R00286, EC 1.1.1.22). Catalysed by UDPglucose 6-dehydrogenase: ugd (llmg_1616).
2-Oxo-3-hydroxy-4-phosphobutanoate <=> O-Phospho-4-hydroxy-L-threonine. O-Phospho-4-hydroxy-L-threonine + 2-Oxoglutarate <=> 2-Oxo-3-hydroxy-4-phosphobutanoate + L-Glutamate (R05085, EC 2.6.1.52). Catalysed by phosphoserine aminotransferase: serC (llmg_0565).
2-Dehydropantoate => (R)-Pantoate. (R)-Pantoate + NADP+ <=> 2-Dehydropantoate + NADPH + H+ (R02472, EC 1.1.1.169). Catalysed by 2-dehydropantoate 2-reductase: panE (llmg_1131).
Thiamine => Thiamin diphosphate. ATP + Thiamine <=> AMP + Thiamin diphosphate (R00619, EC 2.7.6.2). Catalysed by thiamine pyrophosphokinase: thiN (llmg_2013).
L-Valine <=> 3-Methyl-2-oxobutanoic acid. L-Valine + 2-Oxoglutarate <=> 3-Methyl-2-oxobutanoic acid + L-Glutamate (R01214, EC 2.6.1.42). Catalysed by branched-chain amino acid aminotransferase: ilvE (llmg_1181).
Chorismate => 4-Amino-4-deoxychorismate. Chorismate + L-Glutamine <=> 4-Amino-4-deoxychorismate + L-Glutamate (R01716, EC 2.6.1.85). Catalysed by para-aminobenzoate synthetase component II: pabA (llmg_1153); para-aminobenzoate synthetase / 4-amino-4-deoxychorismate lyase: pabB (llmg_1154).
4-Amino-4-deoxychorismate => 4-Aminobenzoate. 4-Amino-4-deoxychorismate <=> 4-Aminobenzoate + Pyruvate (R05553, EC 4.1.3.38). Catalysed by para-aminobenzoate synthetase / 4-amino-4-deoxychorismate lyase: pabB.
Phylloquinone => Phylloquinol. Phylloquinone + NADH + H+ <=> Phylloquinol + NAD+ (R03816, EC 1.6.5.2). Catalysed by NAD(P)H dehydrogenase (quinone): llmg_2452.
GTP => 7,8-Dihydroneopterin 3'-triphosphate. GTP + H2O <=> 7,8-Dihydroneopterin 3'-triphosphate + Formate (R00424, EC 3.5.4.16). Catalysed by GTP cyclohydrolase IA: folE.
4-Methyl-5-(2-phosphooxyethyl)thiazole + 4-Amino-5-hydroxymethyl-2-methylpyrimidine diphosphate => Thiamin monophosphate. 4-Amino-5-hydroxymethyl-2-methylpyrimidine diphosphate + 4-Methyl-5-(2-phosphooxyethyl)thiazole <=> Diphosphate + Thiamin monophosphate (R03223, EC 2.5.1.3). Catalysed by thiamine-phosphate pyrophosphorylase: thiE.
Menaquinone => Menaquinol. Menaquinone + H+ + NADH <=> Menaquinol + NAD+ (R02964, EC 1.6.5.2). Catalysed by NAD(P)H dehydrogenase (quinone): llmg_2452.
NAD+ => NADP+. ATP + NAD+ <=> ADP + NADP+ (R00104, EC 2.7.1.23). Catalysed by NAD+ kinase: ppnK (llmg_0383).
Dihydrofolate <=> Folate. Dihydrofolate + NAD+ <=> Folate + NADH + H+ (R02235, EC 1.5.1.3). Catalysed by dihydrofolate reductase: dfrA.
Folate => Tetrahydrofolate. Tetrahydrofolate + 2 NAD+ <=> Folate + 2 NADH + 2 H+ (R00937, EC 1.5.1.3). Catalysed by dihydrofolate reductase: dfrA.
Tetrahydrofolate <=> THF-L-glutamate. ATP + Tetrahydrofolate + L-Glutamate <=> ADP + Orthophosphate + THF-L-glutamate (R00942, EC 6.3.2.17). Catalysed by dihydrofolate synthase / folylpolyglutamate synthase: folC.
Folate => Tetrahydrofolate. Tetrahydrofolate + 2 NADP+ <=> Folate + 2 NADPH + 2 H+ (R00940, EC 1.5.1.3). Catalysed by dihydrofolate reductase: dfrA.
Dihydrofolate <=> Folate. Dihydrofolate + NADP+ <=> Folate + NADPH + H+ (R02236, EC 1.5.1.3). Catalysed by dihydrofolate reductase: dfrA.
Thiamine => 5-(2-Hydroxyethyl)-4-methylthiazole + 4-Amino-5-hydroxymethyl-2-methylpyrimidine. Thiamine + H2O <=> 4-Amino-5-hydroxymethyl-2-methylpyrimidine + 5-(2-Hydroxyethyl)-4-methylthiazole + H+ (R02133, EC 3.5.99.2). Catalysed by thiaminase (transcriptional activator TenA): tenA (llmg_1961).
4-Amino-5-hydroxymethyl-2-methylpyrimidine => 4-Amino-2-methyl-5-(phosphooxymethyl)pyrimidine. ATP + 4-Amino-5-hydroxymethyl-2-methylpyrimidine <=> ADP + 4-Amino-2-methyl-5-(phosphooxymethyl)pyrimidine (R03471, EC 2.7.1.49). Catalysed by hydroxymethylpyrimidine/phosphomethylpyrimidine kinase: thiD1.
5-(2-Hydroxyethyl)-4-methylthiazole => 4-Methyl-5-(2-phosphooxyethyl)thiazole. ATP + 5-(2-Hydroxyethyl)-4-methylthiazole <=> ADP + 4-Methyl-5-(2-phosphooxyethyl)thiazole (R04448, EC 2.7.1.50). Catalysed by hydroxyethylthiazole kinase: thiM (llmg_1216).
Enzyme N6-(dihydrolipoyl)lysine <=> Enzyme N6-(lipoyl)lysine. Enzyme N6-(dihydrolipoyl)lysine + NAD+ <=> Enzyme N6-(lipoyl)lysine + NADH + H+ (R07618, EC 1.8.1.4). Catalysed by dihydrolipoyl dehydrogenase: pdhD (llmg_0071).
Pyridoxal <=> Pyridoxal phosphate. ATP + Pyridoxal <=> ADP + Pyridoxal phosphate (R00174, EC 2.7.1.35). Catalysed by pyridoxine kinase: thiD2 (llmg_0463).
L-Methionine => S-Adenosyl-L-methionine. Orthophosphate + Diphosphate + S-Adenosyl-L-methionine <=> ATP + L-Methionine + H2O (R00177, EC 2.5.1.6). Catalysed by S-adenosylmethionine synthetase: metK (llmg_2160).
Nicotinate => Nicotinate D-ribonucleotide. Nicotinate D-ribonucleotide + Diphosphate + ADP + Orthophosphate <=> Nicotinate + 5-Phospho-alpha-D-ribose 1-diphosphate + ATP + H2O + H+ (R01724, EC 6.3.4.21). Catalysed by nicotinate phosphoribosyltransferase: pncB (llmg_1472).
Pyridoxine <=> Pyridoxine phosphate. ATP + Pyridoxine <=> ADP + Pyridoxine phosphate (R01909, EC 2.7.1.35). Catalysed by pyridoxine kinase: thiD2.
L-Cysteine => [Enzyme]-S-sulfanylcysteine. [Enzyme]-cysteine + L-Cysteine <=> [Enzyme]-S-sulfanylcysteine + L-Alanine (R07460, EC 2.8.1.7). Catalysed by cysteine desulfurase: nifZ (llmg_0505), nifS (llmg_2048).
Octanoic acid => [Lipoyl-carrier protein E2]-N6-octanoyl-L-lysine. ATP + Octanoic acid + Lipoyl-carrier protein E2 <=> [Lipoyl-carrier protein E2]-N6-octanoyl-L-lysine + AMP + Diphosphate (R12429, EC 6.3.1.20). Catalysed by lipoate---protein ligase: lplL (llmg_0075).
7,8-Dihydrobiopterin => Tetrahydrobiopterin. Tetrahydrobiopterin + NADP+ <=> 7,8-Dihydrobiopterin + NADPH + H+ (R11765, EC 1.5.1.3). Catalysed by dihydrofolate reductase: dfrA.
THF-polyglutamate <=> THF-polyglutamate. ATP + THF-polyglutamate(n) + L-Glutamate <=> ADP + Orthophosphate + THF-polyglutamate(n+1) (R04241, EC 6.3.2.17). Catalysed by dihydrofolate synthase / folylpolyglutamate synthase: folC.

Modules complete in this genome:
Riboflavin biosynthesis, plants and bacteria, GTP => riboflavin/FMN/FAD (M00125)
Tetrahydrofolate biosynthesis, GTP => THF (M00126)
C1-unit interconversion, prokaryotes (M00140)
Menaquinone biosynthesis, chorismate (+ polyprenyl-PP) => menaquinol (M00116)
Coenzyme A biosynthesis, pantothenate => CoA (M00120)
